Fatty acid biosynthesis in Bacillus thuringiensis
Subsystem of 1428.0 (lanl/friendlyNets), a genome-scale metabolic model of Bacillus thuringiensis. It holds 31 reactions and 32 genes.
The model file names no subsystems; reactions are grouped by the subsystem or pathway that their identifiers have in BiGG, VMH, KEGG or MetaCyc, so a group may be only a fragment of its pathway.

reaction | equation | compartment | EC | gene rule | PMID
(3R)-3-Hydroxybutanoyl-[acyl-carrier-protein] hydro-lyase | (R)-3-Hydroxyoctanoyl-[acyl-carrier protein] <=> (2E)-Octenoyl-[acp] + H2O | cytosol | 2.3.1.85, 2.3.1.86, 4.2.1.58 | WP_000418180.1 or WP_000931959.1 or WP_000547637.1 or WP_001247407.1 | -
Octanoyl-[acyl-carrier protein]:malonyl-CoA C-acyltransferase(decarboxylating, oxoacyl- and enoyl-reducing) | NADH + H+ + (2E)-Octenoyl-[acp] => Octanoyl-ACP + NAD | cytosol | 1.3.1.9, 2.3.1.86 | WP_000421885.1 | -
Octanoyl-[acyl-carrier protein]:malonyl-[acyl-carrier-protein] C-acyltransferase (decarboxylating) | Octanoyl-ACP + Malonyl-acyl-carrierprotein- => CO2 + 3-oxodecanoyl-acp + ACP | cytosol | 2.3.1.179, 2.3.1.180, 2.3.1.41 | WP_000412645.1 or WP_001024724.1 or WP_000950931.1 or WP_001172810.1 or WP_001060957.1 or WP_000343519.1 | -
(3R)-3-Hydroxydecanoyl-[acyl-carrier-protein]:NADP+ oxidoreductase | (R)-3-Hydroxydecanoyl-[acyl-carrier protein] + NADP <=> 3-oxodecanoyl-acp + NADPH + H+ | cytosol | 1.1.1.100, 2.3.1.85, 2.3.1.86 | WP_000677145.1 or WP_000911774.1 | -
Malonyl-CoA:[acyl-carrier-protein] S-malonyltransferase | H+ + Malonyl-CoA + ACP <=> CoA + Malonyl-acyl-carrierprotein- | cytosol | 2.3.1.39, 2.3.1.85, 2.3.1.86 | WP_000515908.1 or WP_000627588.1 or WP_000495741.1 or WP_001155960.1 or WP_000786062.1 | -
butyryl-[acyl-carrier protein]:malonyl-[acyl-carrier-protein] C-acyltransferase (decarboxylating) | Butyryl-ACP + Malonyl-acyl-carrierprotein- => 3-Oxohexanoyl-[acp] + CO2 + ACP | cytosol | 2.3.1.179, 2.3.1.180, 2.3.1.41 | WP_000412645.1 or WP_001024724.1 or WP_000950931.1 or WP_001172810.1 or WP_001060957.1 or WP_000343519.1 | -
(3R)-3-Hydroxyhexanoyl-[acyl-carrier-protein]:NADP+ oxidoreductase | D-3-Hydroxyhexanoyl-[acp] + NADP <=> NADPH + 3-Oxohexanoyl-[acp] | cytosol | 1.1.1.100, 2.3.1.85, 2.3.1.86 | WP_000677145.1 or WP_000911774.1 | -
acetyl-CoA:[acyl-carrier-protein] S-acetyltransferase | Acetyl-CoA + ACP <=> CoA + Acetyl-ACP | cytosol | 2.3.1.179, 2.3.1.180, 2.3.1.38 | WP_000495741.1 or WP_001155960.1 or WP_000786062.1 | -
Acyl-[acyl-carrier-protein]:malonyl-[acyl-carrier-protein] C-acyltransferase (decarboxylating) | Acetyl-ACP + Malonyl-acyl-carrierprotein- => CO2 + Acetoacetyl-ACP + ACP | cytosol | 2.3.1.179, 2.3.1.180, 2.3.1.41 | WP_000412645.1 or WP_001024724.1 or WP_000950931.1 or WP_001172810.1 or WP_001060957.1 or WP_000343519.1 | -
(3R)-3-Hydroxybutanoyl-[acyl-carrier protein]:NADP+ oxidoreductase | NADP + (R)-3-Hydroxybutanoyl-[acyl-carrier protein] <=> NADPH + Acetoacetyl-ACP | cytosol | 1.1.1.100, 2.3.1.85, 2.3.1.86 | WP_000677145.1 or WP_000911774.1 | -
hexanoyl-[acyl-carrier protein]:malonyl-[acyl-carrier-protein] C-acyltransferase (decarboxylating) | Hexanoyl-ACP + H+ + Malonyl-acyl-carrierprotein- => 3-oxooctanoyl-acp + CO2 + ACP | cytosol | 2.3.1.179, 2.3.1.180, 2.3.1.41 | WP_000412645.1 or WP_001024724.1 or WP_000950931.1 or WP_001172810.1 or WP_001060957.1 or WP_000343519.1 | -
(3R)-3-Hydroxyoctanoyl-[acyl-carrier-protein]:NADP+ oxidoreductase | NADP + (R)-3-Hydroxyoctanoyl-[acyl-carrier protein] <=> NADPH + H+ + 3-oxooctanoyl-acp | cytosol | 1.1.1.100, 2.3.1.85, 2.3.1.86 | WP_000677145.1 or WP_000911774.1 | -
FabH | Acetyl-CoA + Malonyl-acyl-carrierprotein- => Acetoacetyl-ACP + CoA + CO2 | cytosol | 2.3.1.180 | WP_000555772.1 or WP_001100533.1 | -
Decanoyl-[acyl-carrier protein]:malonyl-[acyl-carrier-protein] C-acyltransferase (decarboxylating) | Decanoyl-ACP + Malonyl-acyl-carrierprotein- => 3-oxododecanoyl-acp + CO2 + ACP | cytosol | 2.3.1.179, 2.3.1.180, 2.3.1.41 | WP_000412645.1 or WP_001024724.1 or WP_000950931.1 or WP_001172810.1 or WP_001060957.1 or WP_000343519.1 | -
(3R)-3-Hydroxydodecanoyl-[acyl-carrier-protein]:NADP+ oxidoreductase | D-3-Hydroxydodecanoyl-[acp] + NADP <=> NADPH + 3-oxododecanoyl-acp | cytosol | 1.1.1.100, 2.3.1.85, 2.3.1.86 | WP_000677145.1 or WP_000911774.1 | -
dodecanoyl-[acyl-carrier-protein]:malonyl-[acyl-carrier-protein] C-acyltransferase (decarboxylating) | Dodecanoyl-ACP + Malonyl-acyl-carrierprotein- => 3-oxotetradecanoyl-acp + CO2 + ACP | cytosol | 2.3.1.179, 2.3.1.180, 2.3.1.41 | WP_000412645.1 or WP_001024724.1 or WP_000950931.1 or WP_001172810.1 or WP_001060957.1 or WP_000343519.1 | -
(3R)-3-Hydroxytetradecanoyl-[acyl-carrier-protein]:NADP+ oxidoreductase | NADP + HMA <=> NADPH + 3-oxotetradecanoyl-acp | cytosol | 1.1.1.100, 2.3.1.85, 2.3.1.86 | WP_000677145.1 or WP_000911774.1 | -
Tetradecanoyl-[acyl-carrier protein]:malonyl-[acyl-carrier-protein] C-acyltransferase (decarboxylating) | Myristoyl-ACP + Malonyl-acyl-carrierprotein- => CO2 + 3-oxohexadecanoyl-acp + ACP | cytosol | 2.3.1.179, 2.3.1.180, 2.3.1.41 | WP_000412645.1 or WP_001024724.1 or WP_000950931.1 or WP_001172810.1 or WP_001060957.1 or WP_000343519.1 | -
(3R)-3-Hydroxypalmitoyl-[acyl-carrier-protein]:NADP+ oxidoreductase | R-3-hydroxypalmitoyl-acyl-carrierprotein- + NADP <=> 3-oxohexadecanoyl-acp + NADPH | cytosol | 1.1.1.100, 2.3.1.85, 2.3.1.86 | WP_000677145.1 or WP_000911774.1 | -
(3R)-3-Hydroxybutanoyl-[acyl-carrier-protein] hydro-lyase | (R)-3-Hydroxybutanoyl-[acyl-carrier protein] <=> But-2-enoyl-[acyl-carrier protein] + H2O | cytosol | 4.2.1.58 | WP_000418180.1 or WP_000931959.1 or WP_000547637.1 or WP_001247407.1 | -
Butyryl-[acyl-carrier protein]:malonyl-CoA C-acyltransferase(decarboxylating, oxoacyl- and enoyl-reducing) | NADH + 2 H+ + But-2-enoyl-[acyl-carrier protein] => NAD + Butyryl-ACP | cytosol | 1.3.1.9, 2.3.1.86 | WP_000421885.1 | -
(3R)-3-Hydroxypalmitoyl-[acyl-carrier-protein] hydro-lyase | HMA <=> (2E)-Tetradecenoyl-[acp] + H2O | cytosol | 2.3.1.85, 2.3.1.86, 4.2.1.59 | WP_000418180.1 or WP_000931959.1 or WP_000547637.1 or WP_001247407.1 | -
Tetradecanoyl-[acyl-carrier protein]:malonyl-CoA C-acyltransferase(decarboxylating, oxoacyl- and enoyl-reducing) | NADH + 2 H+ + (2E)-Tetradecenoyl-[acp] => NAD + Myristoyl-ACP | cytosol | 1.3.1.9, 2.3.1.86 | WP_000421885.1 | -
Decanoyl-[acyl-carrier protein]:malonyl-CoA C-acyltransferase(decarboxylating, oxoacyl- and enoyl-reducing) | (2E)-Decenoyl-[acp] + NADH + 2 H+ => NAD + Decanoyl-ACP | cytosol | 1.3.1.9, 2.3.1.86 | WP_000421885.1 | -
(3R)-3-Hydroxybutanoyl-[acyl-carrier-protein] hydro-lyase | D-3-Hydroxyhexanoyl-[acp] <=> (2E)-Hexenoyl-[acp] + H2O | cytosol | 2.3.1.85, 2.3.1.86, 4.2.1.58 | WP_000418180.1 or WP_000931959.1 or WP_000547637.1 or WP_001247407.1 | -
Hexanoyl-[acyl-carrier protein]:malonyl-CoA C-acyltransferase(decarboxylating, oxoacyl- and enoyl-reducing) | NADH + H+ + (2E)-Hexenoyl-[acp] => NAD + Hexanoyl-ACP | cytosol | 1.3.1.9, 2.3.1.86 | WP_000421885.1 | -
Palmitate:CoA ligase (AMP-forming) | ATP + CoA + Palmitate => Palmitoyl-CoA + PPi + AMP + H+ | cytosol | 6.2.1.3 | WP_000980195.1 or WP_001055197.1 or WP_000416319.1 or WP_000429540.1 or WP_000513183.1 or WP_000262983.1 or WP_000281974.1 | -
(3R)-3-Hydroxybutanoyl-[acyl-carrier-protein] hydro-lyase | D-3-Hydroxydodecanoyl-[acp] <=> H2O + (2E)-Dodecenoyl-[acp] | cytosol | 2.3.1.85, 2.3.1.86, 4.2.1.58 | WP_000418180.1 or WP_000931959.1 or WP_000547637.1 or WP_001247407.1 | -
Dodecanoyl-[acyl-carrier protein]:malonyl-CoA C-acyltransferase(decarboxylating, oxoacyl- and enoyl-reducing) | (2E)-Dodecenoyl-[acp] + NADH + 2 H+ => Dodecanoyl-ACP + NAD | cytosol | 1.3.1.9, 2.3.1.86 | WP_000421885.1 | -
Acetyl-CoA:carbon-dioxide ligase (ADP-forming) | ATP + Acetyl-CoA + H2CO3 => ADP + Phosphate + H+ + Malonyl-CoA | cytosol | 6.4.1.2 | WP_000942858.1 or WP_000857378.1 or WP_000859489.1 or WP_000818789.1 or WP_000052089.1 | -
Hexadecanoyl-[acyl-carrier protein]:malonyl-CoA C-acyltransferase(decarboxylating, oxoacyl- and enoyl-reducing) | (2E)-Hexadecenoyl-[acp] + NADH + H+ => NAD + hexadecanoyl-acp | cytosol | 1.3.1.9, 2.3.1.86 | WP_000421885.1 | -